AGORA2 Streptococcus agalactiae GD201008 001: Tetrahydrobiopterin metabolism
Organism: Streptococcus agalactiae GD201008 001
4 reactions and 4 genes.

1. GTP Cyclohydrolase I, EC 3.5.4.16
   GTP + H2O => 7,8-dihydroneopterin 3-triphosphate(4-) + Formate + H+  (cytosol)
   Genes: 1203670.3.1079_1.peg

2. Tetrahydrobiopterin-4A-Carbinolamine Dehydratase
   4a-hydroxytetrahydrobiopterin => 6,7-dihydrobiopterin + H2O  (cytosol)
   Genes: WP_000403396.1

3. 6, 7-Dihydropteridine Reductase, EC 1.5.1.34
   6,7-dihydrobiopterin + H+ + NADH => NAD+ + 5,6,7,8-tetrahydrobiopterin  (cytosol)
   Genes: A964_RS06220 or A964_RS07205

4. NADPH:6, 7-Dihydropteridine Oxidoreductase Ec:1.5.1.34
   6,7-dihydrobiopterin + H+ + NADPH => NADP+ + 5,6,7,8-tetrahydrobiopterin  (cytosol)
   Genes: A964_RS06220 or A964_RS07205